filtered-Reactions.tbl (DriesClose/Validation-PaRMMoSaHN): adenosine nucleotides degradation II
Organism: an organism or community that the file does not name
13 reactions and 4 genes.

1. Adenosine aminohydrolase, EC 3.5.4.4
   H2O + H+ + Adenosine => NH3 + Inosine  (cytosol)
   Genes: EGBHEG_19285

2. inosine:phosphate alpha-D-ribosyltransferase, EC 2.4.2.1
   Phosphate + Inosine <=> Ribose 1-phosphate + HYXN  (cytosol)
   Genes: EGBHEG_10585 or EGBHEG_10700 or EGBHEG_16100

3. Deoxyinosine:orthophosphate ribosyltransferase, EC 2.4.2.1
   Phosphate + Deoxyinosine <=> HYXN + deoxyribose-1-phosphate  (cytosol)
   Genes: EGBHEG_10585 or EGBHEG_10700 or EGBHEG_16100

4. Deoxyguanosine:orthophosphate ribosyltransferase, EC 2.4.2.1
   Phosphate + Deoxyguanosine <=> Guanine + deoxyribose-1-phosphate  (cytosol)
   Genes: EGBHEG_10585 or EGBHEG_10700 or EGBHEG_16100

5. guanosine:phosphate alpha-D-ribosyltransferase, EC 2.4.2.1
   Phosphate + Guanosine <=> Ribose 1-phosphate + Guanine  (cytosol)
   Genes: EGBHEG_10585 or EGBHEG_10700 or EGBHEG_16100

6. Adenosine:phosphate alpha-D-ribosyltransferase, EC 2.4.2.1
   Phosphate + Adenosine <=> Adenine + Ribose 1-phosphate  (cytosol)
   Genes: EGBHEG_10585 or EGBHEG_10700 or EGBHEG_16100

7. Deoxyadenosine:orthophosphate ribosyltransferase, EC 2.4.2.1
   Phosphate + Deoxyadenosine <=> Adenine + deoxyribose-1-phosphate  (cytosol)
   Genes: EGBHEG_10585 or EGBHEG_10700 or EGBHEG_16100

8. deoxyuridine:orthophosphate 2-deoxy-D-ribosyltransferase, EC 2.4.2.1
   Phosphate + Deoxyuridine <=> Uracil + deoxyribose-1-phosphate  (cytosol)
   Genes: EGBHEG_10585 or EGBHEG_10700 or EGBHEG_16100

9. purine-nucleoside:phosphate ribosyltransferase, EC 2.4.2.1
   Phosphate + Nebularine <=> Ribose 1-phosphate + Purine  (cytosol)
   Genes: EGBHEG_10585 or EGBHEG_10700 or EGBHEG_16100

10. N-Ribosylnicotinamide:orthophosphate ribosyltransferase, EC 2.4.2.1
   Phosphate + N-Ribosylnicotinamide => H+ + Ribose 1-phosphate + Nicotinamide  (cytosol)
   Genes: EGBHEG_10585 or EGBHEG_10700 or EGBHEG_16100

11. Nicotinate D-ribonucleoside:orthophosphate ribosyltransferase, EC 2.4.2.1
   Phosphate + Nicotinate D-ribonucleoside => H+ + Ribose 1-phosphate + Niacin  (cytosol)
   Genes: EGBHEG_10585 or EGBHEG_10700 or EGBHEG_16100

12. Xanthosine:orthophosphate ribosyltransferase, EC 2.4.2.1
   Phosphate + Xanthosine => Ribose 1-phosphate + XAN  (cytosol)
   Genes: EGBHEG_10585 or EGBHEG_10700 or EGBHEG_16100

13. Deoxyadenosine aminohydrolase, EC 3.5.4.4
   H2O + H+ + Deoxyadenosine => NH3 + Deoxyinosine  (cytosol)
   Genes: EGBHEG_19285